A KEGG organism pathway
Organism: Ruegeria sp. TM1040 (Prokaryotes > Bacteria > Alphaproteobacteria > Ruegeria)
The steps and any description are KEGG's general ones. This genome's genes are matched to them by orthology.

[Reaction sequence 1]
Step 1: Pyruvate => (S)-2-Acetolactate. (S)-2-Acetolactate + CO2 <=> 2 Pyruvate (R00226, EC 2.2.1.6). Catalysed by acetolactate synthase I/II/III large subunit: TM1040_0875, TM1040_1530, TM1040_1932, TM1040_3213; acetolactate synthase I/III small subunit: TM1040_0874.
Step 2: (S)-2-Acetolactate <=> 3-Hydroxy-3-methyl-2-oxobutanoic acid (R05071, EC 1.1.1.86). Catalysed by ketol-acid reductoisomerase: TM1040_2303.
Step 3: 3-Hydroxy-3-methyl-2-oxobutanoic acid <=> (R)-2,3-Dihydroxy-3-methylbutanoate. (R)-2,3-Dihydroxy-3-methylbutanoate + NADP+ <=> 3-Hydroxy-3-methyl-2-oxobutanoic acid + NADPH + H+ (R04440, EC 1.1.1.86). Catalysed by ketol-acid reductoisomerase: TM1040_2303.
- Alternative to steps 2-3: (S)-2-Acetolactate => (R)-2,3-Dihydroxy-3-methylbutanoate. (R)-2,3-Dihydroxy-3-methylbutanoate + NADP+ <=> (S)-2-Acetolactate + NADPH + H+ (R04439, EC 1.1.1.86). Catalysed by ketol-acid reductoisomerase: TM1040_2303.
Step 4: (R)-2,3-Dihydroxy-3-methylbutanoate => 3-Methyl-2-oxobutanoic acid. (R)-2,3-Dihydroxy-3-methylbutanoate <=> 3-Methyl-2-oxobutanoic acid + H2O (R04441, EC 4.2.1.9). Catalysed by dihydroxy-acid dehydratase: TM1040_2486.
Step 5: 3-Methyl-2-oxobutanoic acid => L-Valine. L-Valine + 2-Oxoglutarate <=> 3-Methyl-2-oxobutanoic acid + L-Glutamate (R01214, EC 2.6.1.42). Catalysed by branched-chain amino acid aminotransferase: TM1040_2926, aminotransferase (TM1040_3729).
Step 6: New starting compound: 2-Oxobutanoate => (S)-2-Aceto-2-hydroxybutanoate. Pyruvate + 2-Oxobutanoate <=> (S)-2-Aceto-2-hydroxybutanoate + CO2 (R08648, EC 2.2.1.6). Catalysed by acetolactate synthase I/II/III large subunit: TM1040_0875, TM1040_1530, TM1040_1932, TM1040_3213; acetolactate synthase I/III small subunit: TM1040_0874.
Step 7: (S)-2-Aceto-2-hydroxybutanoate <=> (R)-3-Hydroxy-3-methyl-2-oxopentanoate (R05069, EC 1.1.1.86). Catalysed by ketol-acid reductoisomerase: TM1040_2303.
Step 8: (R)-3-Hydroxy-3-methyl-2-oxopentanoate <=> (R)-2,3-Dihydroxy-3-methylpentanoate. (R)-2,3-Dihydroxy-3-methylpentanoate + NADP+ <=> (R)-3-Hydroxy-3-methyl-2-oxopentanoate + NADPH + H+ (R05068, EC 1.1.1.86). Catalysed by ketol-acid reductoisomerase: TM1040_2303.
Step 9: (R)-2,3-Dihydroxy-3-methylpentanoate => (S)-3-Methyl-2-oxopentanoic acid. (R)-2,3-Dihydroxy-3-methylpentanoate <=> (S)-3-Methyl-2-oxopentanoic acid + H2O (R05070, EC 4.2.1.9). Catalysed by dihydroxy-acid dehydratase: TM1040_2486.
Step 10: (S)-3-Methyl-2-oxopentanoic acid => L-Isoleucine. L-Isoleucine + 2-Oxoglutarate <=> (S)-3-Methyl-2-oxopentanoic acid + L-Glutamate (R02199, EC 2.6.1.42). Catalysed by branched-chain amino acid aminotransferase: TM1040_2926, aminotransferase.

[Reaction sequence 2]
Step 1: 3-Methyl-2-oxobutanoic acid + Acetyl-CoA => alpha-Isopropylmalate. alpha-Isopropylmalate + CoA <=> Acetyl-CoA + 3-Methyl-2-oxobutanoic acid + H2O (R01213, EC 2.3.3.13). Catalysed by 2-isopropylmalate synthase: TM1040_1154, TM1040_2282.
Step 2: alpha-Isopropylmalate <=> (2R,3S)-3-Isopropylmalate. alpha-Isopropylmalate <=> 2-Isopropylmaleate + H2O (R03968, EC 4.2.1.33). Catalysed by 3-isopropylmalate/(R)-2-methylmalate dehydratase large subunit: TM1040_2508; 3-isopropylmalate/(R)-2-methylmalate dehydratase small subunit: TM1040_2509. Then: (2R,3S)-3-Isopropylmalate <=> 2-Isopropylmaleate + H2O (R04001, EC 4.2.1.33). Catalysed by 3-isopropylmalate/(R)-2-methylmalate dehydratase large subunit: TM1040_2508; 3-isopropylmalate/(R)-2-methylmalate dehydratase small subunit: TM1040_2509.
Step 3: (2R,3S)-3-Isopropylmalate => 4-Methyl-2-oxopentanoate. (2R,3S)-3-Isopropylmalate + NAD+ <=> (2S)-2-Isopropyl-3-oxosuccinate + NADH + H+ (R04426, EC 1.1.1.85). Catalysed by 3-isopropylmalate dehydrogenase: TM1040_3762. Then: 4-Methyl-2-oxopentanoate + CO2 <=> (2S)-2-Isopropyl-3-oxosuccinate (R01652). Non-enzymatic.

[Reaction sequence 3 (genes listed for only part of it)]
Step 1: Pyruvate => (R)-2-Methylmalate. Reaction R07399. No gene is listed for this step.
Step 2: (R)-2-Methylmalate => 2-Methylmaleate. (R)-2-Methylmalate <=> 2-Methylmaleate + H2O (R03896, EC 4.2.1.35). Catalysed by 3-isopropylmalate/(R)-2-methylmalate dehydratase large subunit: TM1040_2508; 3-isopropylmalate/(R)-2-methylmalate dehydratase small subunit: TM1040_2509.
Step 3: 2-Methylmaleate => D-erythro-3-Methylmalate. 2-Methylmaleate + H2O <=> D-erythro-3-Methylmalate (R03898, EC 4.2.1.35). Catalysed by 3-isopropylmalate/(R)-2-methylmalate dehydratase large subunit: TM1040_2508; 3-isopropylmalate/(R)-2-methylmalate dehydratase small subunit: TM1040_2509.
Step 4: D-erythro-3-Methylmalate => 2-Oxobutanoate. 2-Oxobutanoate + CO2 + NADH + H+ <=> D-erythro-3-Methylmalate + NAD+ (R00994, EC 1.1.1.85). Catalysed by 3-isopropylmalate dehydrogenase: TM1040_3762.

[Further reactions]
- L-Threonine => 2-Oxobutanoate. L-Threonine <=> 2-Oxobutanoate + Ammonia (R00996, EC 4.3.1.19). Catalysed by threonine dehydratase: TM1040_2885, TM1040_3011, TM1040_3568.
- 3-Methyl-2-oxobutanoic acid => L-Valine. L-Valine + H2O + NAD+ <=> 3-Methyl-2-oxobutanoic acid + Ammonia + NADH + H+ (R01434, EC 1.4.1.9). Catalysed by leucine dehydrogenase: TM1040_2779.
- (S)-3-Methyl-2-oxopentanoic acid => L-Isoleucine. L-Isoleucine + NAD+ + H2O <=> (S)-3-Methyl-2-oxopentanoic acid + Ammonia + NADH + H+ (R02196, EC 1.4.1.9). Catalysed by leucine dehydrogenase: TM1040_2779.
- L-Leucine <=> 4-Methyl-2-oxopentanoate. L-Leucine + H2O + NAD+ <=> 4-Methyl-2-oxopentanoate + Ammonia + NADH + H+ (R01088, EC 1.4.1.9). Catalysed by leucine dehydrogenase: TM1040_2779.
- L-Leucine <=> 4-Methyl-2-oxopentanoate. L-Leucine + 2-Oxoglutarate <=> 4-Methyl-2-oxopentanoate + L-Glutamate (R01090, EC 2.6.1.42). Catalysed by branched-chain amino acid aminotransferase: TM1040_2926, aminotransferase.

[Other genes on the map]
- TM1040_2700: Pyridoxal-5'-phosphate-dependent enzyme beta subunit [K28180; EC 4.2.1.184]

The pathway described above: Valine, leucine and isoleucine biosynthesis - Ruegeria sp. TM1040
KEGG pathway sit00290
Class: Metabolism > Amino acid metabolism

[Modules complete in this genome]
- Valine/isoleucine biosynthesis, pyruvate => valine / 2-oxobutanoate => isoleucine (M00019)
- Isoleucine biosynthesis, threonine => 2-oxobutanoate => isoleucine (M00570)
- Leucine biosynthesis, 2-oxoisovalerate => 2-oxoisocaproate (M00432)
